One subsystem of ecModel_batch (SysBioChalmers/workshops), a genome-scale metabolic model of Saccharomyces cerevisiae S288C: 33 reactions and 22 genes.

- 2-oxoglutarate + gamma-aminobutyrate + 1.8038e-05 prot_P17649 => L-glutamate + succinic semialdehyde in the cytoplasm. 4-aminobutyrate transaminase (No1), encoded by UGA1.
- acetate + ATP + CoA => pmet_r_0112 in the cytoplasm. acetyl-CoA synthetase (arm), encoded by ACS1 or ACS2.
- pmet_r_0112 + 4.4516e-06 prot_Q01574 => acetyl-CoA + AMP + diphosphate in the cytoplasm. acetyl-CoA synthetase (No1), encoded by ACS1.
- 2 acetyl-CoA + 3.0864e-07 prot_P41338 => acetoacetyl-CoA + CoA in the cytoplasm. acetyl-CoA C-acetyltransferase (No1), encoded by ERG10.
- acetoacetyl-CoA + CoA + 5.5556e-11 prot_P41338 => 2 acetyl-CoA in the cytoplasm. acetyl-CoA C-acetyltransferase (reversible) (No1), encoded by ERG10.
- acetyl-CoA + ATP + bicarbonate + 6.17284e-10 prot_P48445 + 8.5022e-06 prot_Q00955 => ADP + H+ + malonyl-CoA + phosphate in the cytoplasm. acetyl-CoA carboxylase, reaction (No1), encoded by BPL1 and ACC1.
- pmet_r_0112 + 4.4516e-06 prot_P52910 => acetyl-CoA + AMP + diphosphate in the cytoplasm. acetyl-CoA synthetase (No2), encoded by ACS2.
- acetate [mitochondrion] + ATP [mitochondrion] + CoA [mitochondrion] + 4.4516e-06 prot_Q01574 [cytoplasm] => acetyl-CoA [mitochondrion] + AMP [mitochondrion] + diphosphate [mitochondrion]. acetyl-CoA synthetase (No1), encoded by ACS1.
- 2 acetyl-CoA [mitochondrion] + 3.0864e-07 prot_P41338 [cytoplasm] => acetoacetyl-CoA [mitochondrion] + CoA [mitochondrion]. acetyl-CoA C-acetyltransferase (No1), encoded by ERG10.
- acetoacetyl-CoA [mitochondrion] + CoA [mitochondrion] + 5.5556e-11 prot_P41338 [cytoplasm] => 2 acetyl-CoA [mitochondrion]. acetyl-CoA C-acetyltransferase (reversible) (No1), encoded by ERG10.
- acetyl-CoA [mitochondrion] + ATP [mitochondrion] + bicarbonate [mitochondrion] + 2.354e-05 prot_P32874 [cytoplasm] => ADP [mitochondrion] + H+ [mitochondrion] + malonyl-CoA [mitochondrion] + phosphate [mitochondrion]. acetyl-Coa carboxylase (No1), encoded by HFA1.
- acetate [nucleus] + ATP [nucleus] + CoA [nucleus] + 4.4516e-06 prot_P52910 [cytoplasm] => acetyl-CoA [nucleus] + AMP [nucleus] + diphosphate [nucleus]. acetyl-CoA synthetase nuclear (No1), encoded by ACS2.
- L-glycine [mitochondrion] + NAD [mitochondrion] + THF [mitochondrion] + 1.6898e-07 prot_P09624 [cytoplasm] + 1.6898e-07 prot_P39726 [cytoplasm] + 1.6898e-07 prot_P48015 [cytoplasm] + 1.6898e-07 prot_P49095 [cytoplasm] => 5,10-methylenetetrahydrofolate [mitochondrion] + ammonium [mitochondrion] + CO2 [mitochondrion] + NADH [mitochondrion]. glycine cleavage system (No1), encoded by GCV3 and GCV1 and LPD1 and GCV2.
- H+ + methylglyoxal + NADPH => pmet_r_0688 in the cytoplasm. L-lactaldehyde:NADP+ 1-oxidoreductase (arm), encoded by GRE3 or GRE2.
- 1.0443e-06 prot_P38715 + pmet_r_0688 => (S)-lactaldehyde + NADP(+) in the cytoplasm. L-lactaldehyde:NADP+ 1-oxidoreductase (No1), encoded by GRE3.
- pmet_r_0688 + 7.5689e-05 prot_Q12068 => (S)-lactaldehyde + NADP(+) in the cytoplasm. L-lactaldehyde:NADP+ 1-oxidoreductase (No2), encoded by GRE2.
- CoA [mitochondrion] + NAD [mitochondrion] + pyruvate [mitochondrion] + 3.9739e-06 prot_P09624 [cytoplasm] + 3.9739e-06 prot_P12695 [cytoplasm] + 3.9739e-06 prot_P16387 [cytoplasm] + 3.9739e-06 prot_P16451 [cytoplasm] + 3.9739e-06 prot_P32473 [cytoplasm] => acetyl-CoA [mitochondrion] + CO2 [mitochondrion] + NADH [mitochondrion]. pyruvate dehydrogenase (No1), encoded by PDB1 and PDA1 and LPD1 and PDX1 and LAT1.
- 5,10-methenyl-THF [mitochondrion] + H2O [mitochondrion] + 1.6898e-07 prot_P09624 [cytoplasm] + 1.6898e-07 prot_P39726 [cytoplasm] + 1.6898e-07 prot_P48015 [cytoplasm] + 1.6898e-07 prot_P49095 [cytoplasm] => 5-formyltetrahydrofolic acid [mitochondrion] + H+ [mitochondrion]. tetrahydrofolate aminomethyltransferase (No1), encoded by GCV3 and GCV1 and LPD1 and GCV2.
- 2-methylcitrate [mitochondrion] + 0.00019534 prot_Q12428 [cytoplasm] => (2S,3R)-3-hydroxybutane-1,2,3-tricarboxylic acid [mitochondrion]. aconitase (No1), encoded by PDH1.
- (2S,3R)-3-hydroxybutane-1,2,3-tricarboxylic acid [mitochondrion] + 0.00019534 prot_Q12428 [cytoplasm] => 2-methylcitrate [mitochondrion]. aconitase (reversible) (No1), encoded by PDH1.
- H+ [mitochondrion] + L-glycine [mitochondrion] + lipoamide [mitochondrion] + 4.2801e-07 prot_P09624 [cytoplasm] + 4.2801e-07 prot_P39726 [cytoplasm] + 4.2801e-07 prot_P48015 [cytoplasm] + 4.2801e-07 prot_P49095 [cytoplasm] => CO2 [mitochondrion] + S(8)-aminomethyldihydrolipoamide [mitochondrion]. glycine-cleavage complex (lipoamide) (No1), encoded by GCV3 and GCV1 and LPD1 and GCV2.
- S(8)-aminomethyldihydrolipoamide [mitochondrion] + THF [mitochondrion] + 1.6898e-07 prot_P09624 [cytoplasm] + 1.6898e-07 prot_P39726 [cytoplasm] + 1.6898e-07 prot_P48015 [cytoplasm] + 1.6898e-07 prot_P49095 [cytoplasm] => 5,10-methylenetetrahydrofolate [mitochondrion] + ammonium [mitochondrion] + dihydrolipoamide [mitochondrion]. glycine-cleavage system (lipoamide) (No1), encoded by GCV3 and GCV1 and LPD1 and GCV2.
- dihydrolipoamide + NAD => pmet_r_0505 in the mitochondrion. glycine-cleavage complex (lipoamide) (arm), encoded by (GCV3 and GCV1 and LPD1 and GCV2) or (KGD2 and LPD1 and KGD1).
- 3.0899e-07 prot_P09624 [cytoplasm] + 3.0899e-07 prot_P39726 [cytoplasm] + 3.0899e-07 prot_P48015 [cytoplasm] + 3.0899e-07 prot_P49095 [cytoplasm] + pmet_r_0505 [mitochondrion] => H+ [mitochondrion] + lipoamide [mitochondrion] + NADH [mitochondrion]. glycine-cleavage complex (lipoamide) (No1), encoded by GCV3 and GCV1 and LPD1 and GCV2.
- 2-oxoglutarate [mitochondrion] + H+ [mitochondrion] + lipoamide [mitochondrion] + 9.992e-06 prot_P09624 [cytoplasm] + 9.992e-06 prot_P19262 [cytoplasm] + 9.992e-06 prot_P20967 [cytoplasm] => CO2 [mitochondrion] + S(8)-succinyldihydrolipoamide [mitochondrion]. oxoglutarate dehydrogenase (lipoamide) (No1), encoded by KGD2 and LPD1 and KGD1.
- CoA [mitochondrion] + S(8)-succinyldihydrolipoamide [mitochondrion] + 9.992e-06 prot_P09624 [cytoplasm] + 9.992e-06 prot_P19262 [cytoplasm] + 9.992e-06 prot_P20967 [cytoplasm] => dihydrolipoamide [mitochondrion] + succinyl-CoA [mitochondrion]. oxoglutarate dehydrogenase (dihydrolipoamide S-succinyltransferase) (No1), encoded by KGD2 and LPD1 and KGD1.
- ADP [mitochondrion] + phosphate [mitochondrion] + succinyl-CoA [mitochondrion] + 1.382e-06 prot_P53312 [cytoplasm] + 1.382e-06 prot_P53598 [cytoplasm] => ATP [mitochondrion] + CoA [mitochondrion] + succinate [mitochondrion]. succinate-CoA ligase (ADP-forming) (No1), encoded by LSC2 and LSC1.
- 9.992e-06 prot_P09624 [cytoplasm] + pmet_r_0505 [mitochondrion] + 9.992e-06 prot_P19262 [cytoplasm] + 9.992e-06 prot_P20967 [cytoplasm] => H+ [mitochondrion] + lipoamide [mitochondrion] + NADH [mitochondrion]. glycine-cleavage complex (lipoamide) (No2), encoded by KGD2 and LPD1 and KGD1.
- H+ [mitochondrion] + L-glycine [mitochondrion] + lipoylprotein [mitochondrion] + 1.6898e-07 prot_P09624 [cytoplasm] + 1.6898e-07 prot_P39726 [cytoplasm] + 1.6898e-07 prot_P48015 [cytoplasm] + 1.6898e-07 prot_P49095 [cytoplasm] => CO2 [mitochondrion] + S(8)-aminomethyldihydrolipoylprotein [mitochondrion]. glycine-cleavage complex (lipoylprotein) (No1), encoded by GCV3 and GCV1 and LPD1 and GCV2.
- S(8)-aminomethyldihydrolipoylprotein [mitochondrion] + THF [mitochondrion] + 1.6898e-07 prot_P09624 [cytoplasm] + 1.6898e-07 prot_P39726 [cytoplasm] + 1.6898e-07 prot_P48015 [cytoplasm] + 1.6898e-07 prot_P49095 [cytoplasm] => 5,10-methylenetetrahydrofolate [mitochondrion] + ammonium [mitochondrion] + dihydrolipoylprotein [mitochondrion]. glycine-cleavage complex (lipoylprotein) (No1), encoded by GCV3 and GCV1 and LPD1 and GCV2.
- dihydrolipoylprotein [mitochondrion] + NAD [mitochondrion] + 1.6898e-07 prot_P09624 [cytoplasm] + 1.6898e-07 prot_P39726 [cytoplasm] + 1.6898e-07 prot_P48015 [cytoplasm] + 1.6898e-07 prot_P49095 [cytoplasm] => H+ [mitochondrion] + lipoylprotein [mitochondrion] + NADH [mitochondrion]. glycine-cleavage complex (lipoylprotein) (No1), encoded by GCV3 and GCV1 and LPD1 and GCV2.
- ATP [mitochondrion] + CoA [mitochondrion] + itaconate [mitochondrion] + 4.7241e-06 prot_P53312 [cytoplasm] + 4.7241e-06 prot_P53598 [cytoplasm] => ADP [mitochondrion] + itaconyl-CoA [mitochondrion] + phosphate [mitochondrion]. itaconate-CoA ligase (ADP-forming) (No1), encoded by LSC2 and LSC1.
- ADP [mitochondrion] + itaconyl-CoA [mitochondrion] + phosphate [mitochondrion] + 1.2626e-05 prot_P53312 [cytoplasm] + 1.2626e-05 prot_P53598 [cytoplasm] => ATP [mitochondrion] + CoA [mitochondrion] + itaconate [mitochondrion]. itaconate-CoA ligase (ADP-forming) (reversible) (No1), encoded by LSC2 and LSC1.

Subsystem: Propanoate metabolism